GintestinalisAssemblageEP15 (maureencarey/paradigm), a genome-scale metabolic model of an organism or community that the file does not name: subsystems with one or two reactions
The model file names no subsystems; reactions are grouped by the subsystem or pathway that their identifiers have in BiGG, VMH, KEGG or MetaCyc, so a group may be only a fragment of its pathway.

- Glycine + NAD+ + 5,6,7,8-Tetrahydrofolate -> CO2 + 5,10-Methylenetetrahydrofolate + NADH + Ammonium in the cytosol. Glycine Cleavage System (EC 1.8.1.4, 2.1.2.10, 1.4.4.2), encoded by GLP15_3050-t26_1-p1.
Subsystem: Folate Metabolism

- ATP + H2O -> ADP + H+ + Phosphate in the cytosol. Nucleoside-triphosphatase (ATP) (EC 3.6.4.11, 3.6.3.27, 3.6.4.2, 3.6.3.15, 3.6.4.4, 3.6.3.12, 3.6.3.20, 3.6.4.9, 3.6.3.25, 3.6.3.28, 3.6.3.22, 3.6.3.5, 3.6.3.37, 3.6.3.50, 3.6.3.51, 3.6.3.6, 3.6.3.7, 3.6.4.12, 3.6.3.46, 3.6.4.3, 3.6.4.6, 3.6.3.1, 3.6.3.9, 3.6.3.19, 3.6.3.39, 3.6.3.54, 3.6.4.10, 3.6.1.3, 3.6.4.8, 3.6.3.38, 3.6.3.26, 3.6.3.3, 3.6.3.2, 3.6.3.23, 3.6.3.21, 3.6.3.29, 3.6.3.42, 3.6.3.17, 3.6.3.40, 3.6.3.32, 3.6.3.43, 3.6.3.47, 3.6.3.30, 3.6.3.31, 3.6.3.44, 3.6.3.4, 3.6.1.8, 3.6.3.48, 3.6.3.53, 3.6.4.1, 3.6.3.8, 3.6.4.5, 3.6.3.18, 3.6.3.24, 3.6.1.5, 3.6.3.36, 3.6.3.14, 3.6.3.34, 3.6.3.41, 3.6.3.35, 3.6.4.7, 3.6.3.33, 3.6.3.52, 3.6.4.13, 3.6.3.10, 3.6.3.11, 3.6.3.16, 3.6.1.15, 3.6.3.49), encoded by GLP15_1480-t26_1-p1 or GLP15_2483-t26_1-p1 or GLP15_422-t26_1-p1 or GLP15_4728-t26_1-p1.
- ATP + H2O -> ADP + H+ + Phosphate in the cytosol. ATP maintenance requirement (EC 3.6.4.11, 3.6.3.27, 3.6.4.2, 3.6.3.15, 3.6.4.4, 3.6.3.12, 3.6.3.20, 3.6.4.9, 3.6.3.25, 3.6.3.28, 3.6.3.22, 3.6.3.5, 3.6.3.37, 3.6.3.50, 3.6.3.51, 3.6.3.6, 3.6.3.7, 3.6.4.12, 3.6.3.46, 3.6.4.3, 3.6.4.6, 3.6.3.1, 3.6.3.9, 3.6.3.19, 3.6.3.39, 3.6.3.54, 3.6.4.10, 3.6.1.3, 3.6.4.8, 3.6.3.38, 3.6.3.26, 3.6.3.3, 3.6.3.2, 3.6.3.23, 3.6.3.21, 3.6.3.29, 3.6.3.42, 3.6.3.17, 3.6.3.40, 3.6.3.32, 3.6.3.43, 3.6.3.47, 3.6.3.30, 3.6.3.31, 3.6.3.44, 3.6.3.4, 3.6.1.8, 3.6.3.48, 3.6.3.53, 3.6.4.1, 3.6.3.8, 3.6.4.5, 3.6.3.18, 3.6.3.24, 3.6.1.5, 3.6.3.36, 3.6.3.14, 3.6.3.34, 3.6.3.41, 3.6.3.35, 3.6.4.7, 3.6.3.33, 3.6.3.52, 3.6.4.13, 3.6.3.10, 3.6.3.11, 3.6.3.16, 3.6.1.15, 3.6.3.49), no gene assigned.
Subsystem: Biomass and maintenance functions

- D Arabinose + NADP+ -> D Arabinono 1 4 lactone + H+ + NADPH in the cytosol. D arabinose 1 dehydrogenase  NADP (EC 1.1.1.117), encoded by GLP15_1649-t26_1-p1.
- D Arabinose + NAD+ -> D Arabinono 1 4 lactone + H+ + NADH in the cytosol. ARAB1D1 (EC 1.1.1.116, 1.1.1.117), encoded by GLP15_1649-t26_1-p1.
Subsystem: Arabinose Metabolism

- D-Fructose 1-phosphate -> Dihydroxyacetone phosphate + D-Glyceraldehyde in the cytosol. D Fructose 1 phosphate D glyceraldehyde 3 phosphate lyase (EC 4.1.2.13), encoded by GLP15_2077-t26_1-p1.
- D-Glucose + H+ + NADPH -> NADP+ + D-Sorbitol in the cytosol. D sorbitol reductase (EC 1.1.1.21), encoded by GLP15_3959-t26_1-p1.
Subsystem: Fructose and mannose metabolism

- H+ + Nicotinate + 5-Phospho-alpha-D-ribose 1-diphosphate -> Nicotinate D-ribonucleotide + Diphosphate in the cytosol. NAPRTase (rev) (EC 2.4.2.11), encoded by GLP15_1165-t26_1-p1.
Subsystem: Nicotinate and nicotinamide metabolism

- UDP-N-acetyl-D-glucosamine -> UDP-N-acetyl-D-galactosamine in the cytosol. UDP-N-acetylglucosamine 4-epimerase (EC 5.1.3.2, 5.1.3.7), encoded by GLP15_4908-t26_1-p1.
Subsystem: Aminosugar metabolism

- Iron [extracellular space] -> Iron [periplasm]. Iron transporter, encoded by GLP15_1178-t26_1-p1 or GLP15_1602-t26_1-p1 or GLP15_4701-t26_1-p1.
Subsystem: iron metabolism

- FMN + H2O -> Phosphate + Riboflavin in the cytosol. Acid phosphatase (FMN) (EC 3.1.3.102, 3.1.3.2), encoded by GLP15_201-t26_1-p1.
- 2 5 diamino 6 ribitylamino 4 3H pyrimidinone 5 phosphate + H2O + H+ -> 5-Amino-6-(5'-phosphoribitylamino)uracil + Ammonium in the cytosol. 2 5 diamino 6 ribitylamino 4 3H  pyrimidinone 5  phosphate deaminase, encoded by GLP15_2976-t26_1-p1.
Subsystem: Riboflavin metabolism

- H+ + NADH + Propanal -> NAD+ + 1-Propanol in the cytosol. Alcohol dehydrogenase Propanal (EC 1.1.1.1, 1.1.1.202), encoded by GLP15_696-t26_1-p1.
Subsystem: 1 2 Propanediol Catabolism

- 3-Hydroxypropanal + H+ + NADH -> 1,3-Propanediol + NAD+ in the cytosol. 1,3-propanediol dehydrogenase (EC 1.1.1.202), encoded by GLP15_2750-t26_1-p1 or GLP15_696-t26_1-p1.
- ATP + Phosphate + Pyruvate -> AMP + H+ + Phosphoenolpyruvate + Diphosphate in the cytosol. Pyruvate,phosphate dikinase. (EC 2.7.9.1), encoded by GLP15_1026-t26_1-p1.
Subsystem: Central Metabolism

- 399 H2O + Pullulan (n=1200 repeat units, alpha-1,4 and alph-1,6 bounds) -> 400 Maltotriose in the extracellular space. Pullulane hydrolysis by alpha-1,6 pullulanase and ?, encoded by GLP15_3190-t26_1-p1.
- 499 H2O + Starch n=1200 repeat units (300 repeat units amylose, 900 repeat units amylopectin, corresponds to potatoe starch) -> 100 D-Glucose + 100 Maltose + 300 Maltotriose in the extracellular space. Starch hydrolysis by alpha-1,4-amylase and alpha-1,6 pullulanase, encoded by GLP15_3190-t26_1-p1.
Subsystem: Starch metabolism

- Butanol + NADP+ -> Butanal + H+ + NADPH in the cytosol. Alcohol dehydrogenase (butanol) NADP depnedent (EC 1.1.1.-), encoded by GLP15_2750-t26_1-p1.
- Butanoyl-CoA + H+ + NADH -> Butanal + CoA + NAD+ in the cytosol. Butyryl-coA reductase (NADH) (EC 1.2.1.57, 1.2.1.10, 1.2.1.87), encoded by GLP15_4141-t26_1-p1.
Subsystem: Butanoate metabolism

- 2 H+ + Hydroxylamine + NADH -> H2O + NAD+ + Ammonium in the cytosol. Hydroxylamine reductase (EC 1.7.1.10, 1.7.99.1), encoded by GLP15_935-t26_1-p1.
- Nitrate + Reduced thioredoxin -> H2O + Nitrite + Oxidized thioredoxin in the cytosol. NTRARz, encoded by GLP15_440-t26_1-p1.
Subsystem: Nitrite metabolism

- Ferricytochrome b5 -> Ferrocytochrome b5 in the cytosol. Ferrocytochrome b5 recycle, cytosol, encoded by GLP15_3250-t26_1-p1.
Subsystem: Cofactor recycling

- Oxidized flavoprotein (cytochrome P-450) + H+ + NADPH -> Reduced flavoprotein (cytochrome P-450) + NADP+ in the cytosol. Cytochrome P-450 reductase, cytosol (EC 1.6.2.4), encoded by GLP15_2599-t26_1-p1.
Subsystem: Drug metabolism - other enzymes

- ATP + N-Pantothenoylcysteine -> N-((R)-4-Phosphopantothenoyl)-L-cysteine + ADP + H+ in the cytosol. ATP:pantothenoyl-L-cysteine 4'-phosphotransferase (EC 2.7.1.33), encoded by GLP15_4662-t26_1-p1.
- ATP + Pantetheine -> ADP + H+ + Pantetheine 4'-phosphate in the cytosol. ATP:pantetheine 4'-phosphotransferase (EC 2.7.1.33, 2.7.1.34), encoded by GLP15_4662-t26_1-p1.
Subsystem: Pantothenate and CoA biosynthesis

- H2O + O2 + Pyridoxamine -> Hydrogen peroxide + Ammonium + Pyridoxal in the cytosol. Pyridoxamine:oxygen oxidoreductase (deaminating) (EC 1.4.3.5), encoded by GLP15_4536-t26_1-p1.
- O2 + Pyridoxine -> Hydrogen peroxide + Pyridoxal in the cytosol. Pyridoxine oxidase (EC 1.1.3.12, 1.4.3.5), encoded by GLP15_4536-t26_1-p1.
Subsystem: Vitamin B6 metabolism

- ATP + CoA + Octadecanoate (n-C18:0) -> AMP + Diphosphate + Stearyl CoA n C180CoA in the cytosol. Fatty acid  CoA ligase  octadecanoate (EC 6.2.1.3), encoded by GLP15_2964-t26_1-p1.
- ATP + CoA + Tetradecanoate (n-C14:0) -> AMP + Diphosphate + Tetradecanoyl-CoA (n-C14:0CoA) in the cytosol. Fatty acid  CoA ligase  tetradecanoate, encoded by GLP15_2964-t26_1-p1.
Subsystem: Fatty Acid Degradation

- Hydrogen peroxide + Reduced thioredoxin -> 2 H2O + Oxidized thioredoxin in the cytosol. Hydrogen peroxide reductase (thioredoxin) (EC 1.11.1.16), encoded by GLP15_440-t26_1-p1.
Subsystem: Cofactor and Prosthetic Group Metabolism

- L-Arabinose + H+ + NADPH -> L Arabinitol + NADP+ in the cytosol. Arabinose reductase (EC 1.1.1.2, 1.1.1.21), encoded by GLP15_1649-t26_1-p1 or GLP15_3959-t26_1-p1.
Subsystem: Pentose and glucuronate interconversions

- ATP + CoA + Octadecadienoate n C182 -> AMP + Octadecynoyl CoA n C182CoA + Diphosphate in the cytosol. Fatty acid  CoA ligase  octadecynoate, encoded by GLP15_2964-t26_1-p1.
- (R)-3-Hydroxybutanoyl-[acyl-carrier protein] -> But-2-enoyl-[acyl-carrier protein] + H2O in the cytosol. 3-hydroxyacyl-[acyl-carrier-protein] dehydratase (n-C4:0), no gene assigned.
Subsystem: Fatty acid biosynthesis

- Farnesyl diphosphate + Isopentenyl diphosphate -> Geranylgeranyl diphosphate + Diphosphate in the cytosol. Farnesyltranstransferase (EC 2.5.1.29), encoded by GLP15_4726-t26_1-p1.
- CoA + H+ + Hydroxymethylglutaryl CoA -> Acetoacetyl-CoA + Acetyl-CoA + H2O in the cytosol. Hydroxymethylglutaryl CoA synthase (EC 2.3.3.10), encoded by GLP15_953-t26_1-p1.
Subsystem: Cholesterol metabolism

- ATP + H+ + Sulfate -> Adenosine 5'-phosphosulfate + Diphosphate in the cytosol. Sulfate adenylyltransferase (EC 2.7.7.4), encoded by GLP15_1574-t26_1-p1 or GLP15_627-t26_1-p1.
- ATP + DIDP; 2'-deoxyinosine-5'-diphosphate(3-) -> ADP + DITP(4-) in the cytosol. Nucleoside-diphosphate kinase (ATP dIDP) (EC 2.7.4.6), encoded by GLP15_3105-t26_1-p1.
Subsystem: Nucleotides

- H+ + NADPH + D-Xylose -> NADP+ + Xylitol in the cytosol. Xylose reductase (EC 1.1.1.21, 1.1.1.307), encoded by GLP15_3959-t26_1-p1.
Subsystem: Xylose Metabolism

- 4 Hydroxy 2 oxoglutarate -> Glyoxylate + Pyruvate in the cytosol. 2-dehydro-3-deoxy-phosphogluconate aldolase (EC 4.1.3.16, 4.1.3.42), encoded by GLP15_184-t26_1-p1.
- Glyoxylate + L-Serine -> Glycine + Hydroxypyruvate in the cytosol. Serine-glyoxilate aminotransferase (EC 2.6.1.45), no gene assigned.
Subsystem: Glyoxylate and dicarboxylate metabolism

- Dihydrolipoyl carrier protein LarG + NAD+ -> H+ + Lipoyl carrier protein LarG + NADH in the cytosol. Dihydrolipoamide dehydrogenase, encoded by GLP15_3050-t26_1-p1.
- 2-Oxobutanoate + CoA + NAD+ -> CO2 + NADH + Propanoyl-CoA in the cytosol. 2-Oxobutanoate dehydrogenase, cytosolic, encoded by GLP15_3050-t26_1-p1.
Subsystem: Glycine, serine and threonine metabolism

- Pyruvate + L-Serine -> L-Alanine + Hydroxypyruvate in the cytosol. Serine-pyruvate aminotransferase (EC 2.6.1.51), encoded by GLP15_2543-t26_1-p1.
Subsystem: Alanine, aspartate and glutamate metabolism

- ATP [cytosol] + H2O [cytosol] + Thiosulfate [cytosol] -> ADP [cytosol] + H+ [cytosol] + Phosphate [cytosol] + Thiosulfate [chloroplast]. Thiosulfate porter, chloroplast (EC 3.6.3.25), encoded by GLP15_4834-t26_1-p1.
Subsystem: Transport, chloroplast

- ATP [cytosol] + H2O [cytosol] + Thiosulfate [cytosol] -> ADP [cytosol] + H+ [cytosol] + Phosphate [cytosol] + Thiosulfate [mitochondrion]. Thiosulfate porter, mitochondria (EC 3.6.3.25), encoded by GLP15_4834-t26_1-p1.
Subsystem: Transport, mitochondria

- L-Arabinose + H+ + NADPH -> L Arabinitol + NADP+ in the cytosol. Arabinose reductase (EC 1.1.1.2, 1.1.1.21), encoded by GLP15_1649-t26_1-p1.
Subsystem: Carbohydrates and related molecules

- UDP-N-acetyl-D-glucosamine -> UDP N acetyl D galactosamine in the cytosol. UDP N acetylglucosamine 4 epimerase (EC 5.1.3.2, 5.1.3.7), encoded by GLP15_4908-t26_1-p1.
- Acetyl-CoA + D-Glucosamine 6-phosphate -> N-Acetyl-D-glucosamine 6-phosphate + CoA + H+ in the cytosol. N acetylglucosamine 6 phosphate synthase (EC 2.3.1.4), encoded by GLP15_403-t26_1-p1.
Subsystem: Aminosugars metabolism

- L-Allo-threonine + NADP+ -> L-2-Amino-3-oxobutanoate + H+ + NADPH in the cytosol. L-allo-threonine dehydrogenase (EC 1.1.1.381), encoded by GLP15_4650-t26_1-p1.
- Meso-2,6-Diaminoheptanedioate + H+ -> CO2 + L-Lysine in the cytosol. Diaminopimelate decarboxylase (EC 4.1.1.20), encoded by GLP15_4566-t26_1-p1.
Subsystem: Threonine and Lysine Metabolism

- L-alanine-L-glutamate + H2O -> L-Alanine + L-Glutamate in the cytosol. L-alanyl-gamma-L-glutamate peptidase (EC 3.4.13.18), encoded by GLP15_1774-t26_1-p1 or GLP15_2431-t26_1-p1.
Subsystem: Murein Recycling

- ATP + Bicarbonate + Pyruvate -> ADP + H+ + Oxaloacetate + Phosphate in the cytosol. Pyruvate carboxylase (EC 6.4.1.1), encoded by GLP15_184-t26_1-p1.
- Dihydrolipoamide + NAD+ -> H+ + Lipoamide + NADH in the cytosol. Pyruvate dehydrogenase (dihydrolipoamide dehydrogenase) reversible (EC 1.8.1.4), encoded by GLP15_3050-t26_1-p1.
Subsystem: TCA cycle

- ITP + Uridine -> H+ + IDP + UMP in the cytosol. Uridine kinase (ITP:Uridine) (EC 2.7.1.48), encoded by GLP15_3434-t26_1-p1.
- H+ + IDP + Phosphoenolpyruvate -> ITP + Pyruvate in the cytosol. Pyruvate kinase(5) (EC 2.7.1.40), encoded by GLP15_4683-t26_1-p1.
Subsystem: Pyrimidine metabolism

- 4-Hydroxybenzoate + All-trans-Octaprenyl diphosphate (5 repeating units) -> 3 Hexaprenyl 4 hydroxybenzoate + Diphosphate in the cytosol. HBZOPT6, encoded by (GLP15_3667-t26_1-p1 and GLP15_5197-t26_1-p1) or GLP15_4497-t26_1-p1.
Subsystem: Quinone Biosynthesis

- H+ + Phosphatidylserine Hp specific -> CO2 + Phosphatidylethanolamine Hp specific in the cytosol. PSD HP (EC 4.1.1.65), encoded by GLP15_5211-t26_1-p1.
Subsystem: Glycerolipid Synthesis

- UDP-D-xylose -> UDP-L-arabinose in the cytosol. UDP-L-arabinose 4-epimerase (EC 5.1.3.5), encoded by GLP15_4908-t26_1-p1.
Subsystem: Amino sugar and nucleotide sugar metabolism

- Malonyl CoA C24H33N7O19P3S + Palmitoyl-CoA (n-C16:0CoA) -> 3-Oxooctadecanoyl-CoA + CO2 + CoA in the cytosol. 3-oxoacyl-CoA synthase (18:0) (EC 2.3.1.199), encoded by GLP15_536-t26_1-p1.
- 2 Ferrocytochrome b5 + 2 H+ + O2 + Stearoyl-CoA (n-C18:0CoA) -> 2 Ferricytochrome b5 + 2 H2O + (9Z)-octadecenoyl-coa in the cytosol. Stearoyl-CoA delta9-desaturase (EC 1.14.19.1), encoded by GLP15_3250-t26_1-p1.
Subsystem: Biosynthesis of unsaturated fatty acids

- Carbon monoxide + FAD + H2O -> CO2 + FADH2 in the cytosol. Carbon-monoxide:acceptor oxidoreductase, encoded by GLP15_935-t26_1-p1 and GLP15_935-t26_1-p1.
Subsystem: Methane metabolism

- 2 Reduced ferredoxin -> 2 Oxidized ferredoxin + Hydrogen + 2 H+ in the cytosol. (FeFe)-hydrogenase, cytoplasm (EC 1.12.7.2, 1.12.99.-), encoded by GLP15_1240-t26_1-p1.
Subsystem: Pyruvate metabolism;Glyoxylate metabolism

- H2O + O2 + Sulfite -> Hydrogen peroxide + H+ + Sulfate in the cytosol. Sulfite oxidase (EC 1.8.3.1), encoded by GLP15_3250-t26_1-p1.
Subsystem: Sulfur metabolism

- ADP-D-glycero-D-manno-heptose -> ADP-L-glycero-D-manno-heptose in the cytosol. ADP-D-glycero-D-manno-heptose epimerase (EC 5.1.3.20), encoded by GLP15_4908-t26_1-p1.
Subsystem: Lipopolysaccharide Biosynthesis / Recycling

- Choline + NAD+ -> Betaine aldehyde + H+ + NADH in the cytosol. Choline dehydrogenase (EC 1.1.1.1), encoded by GLP15_4141-t26_1-p1 or GLP15_696-t26_1-p1.
Subsystem: Other Amino Acid Metabolism

- ATP + Alpha-D-Ribose 5-phosphate -> AMP + H+ + 5-Phospho-alpha-D-ribose 1-diphosphate in the cytosol. Phosphoribosylpyrophosphate synthetase (EC 2.7.6.1), encoded by GLP15_409-t26_1-p1.
Subsystem: Histidine metabolism

- ATP + Biotin + H+ -> Biotinyl 5 AMP + Diphosphate in the cytosol. Biotin acetyl CoA carboxylase ligase (EC 6.3.4.11, 6.3.4.10, 6.3.4.9, 6.2.1.11, 6.3.4.15), encoded by GLP15_2297-t26_1-p1.
Subsystem: Biotin metabolism

- 2-Oxoglutarate + L-Tryptophan -> L-Glutamate + Indolepyruvate in the cytosol. Tryptophan transaminase (EC 2.6.1.27), encoded by GLP15_3991-t26_1-p1 or GLP15_43-t26_1-p1.
Subsystem: Tryptophan metabolism

- 2 H+ + Alpha-D-Ribose 5-phosphate + Uracil -> H2O + Pseudouridine 5 phosphate C9H11N2O9P in the cytosol. Pseudouridylate synthase, encoded by GLP15_1697-t26_1-p1.
Subsystem: Translation

- ATP + CoA + Glutarate -> ADP + Glutaryl-CoA mitochondria + Phosphate in the cytosol. Glutaryl-CoA synthetase (EC 6.2.1.6), encoded by GLP15_4939-t26_1-p1.
Subsystem: Lysine metabolism

- L-Cysteine + 1-deoxy-D-xylulose + L-Tyrosine -> 4-Hydroxy-benzyl alcohol + 4-Methyl-5-(2-hydroxyethyl)-thiazole + CO2 + H2O + H+ + Ammonium + Pyruvate in the cytosol. THZSN, encoded by GLP15_2683-t26_1-p1.
Subsystem: Thiamin Biosynthesis

- Carbamoyl phosphate + Ornithine -> L-Citrulline + Phosphate in the cytosol. Ornithine carbamoyltransferase (EC 2.1.3.3), encoded by GLP15_2721-t26_1-p1.
Subsystem: Arginine and proline metabolism;Urea cycle and metabolism of amino groups

- ATP + FMN + 2 H+ -> FAD + Diphosphate in the cytosol. ATP:FMN adenylyltransferase (EC 2.7.7.2), encoded by GLP15_2890-t26_1-p1.
Subsystem: Cofactor biosynthesis: Riboflavin biosynthesis

- R Acetoin + CoA + NAD+ -> Acetaldehyde + Acetyl-CoA + H+ + NADH in the cytosol. Acetoin dehydrogenase, encoded by GLP15_685-t26_1-p1.
Subsystem: Alternate Carbon, Butanediol Metabolism

- 2 Reduced glutathione + Hydrogen peroxide -> Oxidized glutathione + 2 H2O in the cytosol. Glutathione peridoxase (EC 1.11.1.9), no gene assigned.
- 2 Reduced glutathione + Hydrogen peroxide -> Oxidized glutathione + 2 H2O in the extracellular space. Glutathione peroxidase (EC 1.11.1.9), no gene assigned.
Subsystem: Glutathione metabolism

- L-Malate + NADP+ -> H+ + NADPH + Oxaloacetate in the cytosol. MDHy (EC 1.1.1.82, 1.1.1.299), no gene assigned.
- H+ + NADH + Oxaloacetate -> L-Malate + NAD+ in the cytosol. MDHi2 (EC 1.1.1.37, 1.1.1.299), no gene assigned.
Subsystem: Vitamins & Cofactor Biosynthesis

- ATP + CoA + Decanoate (n-C10:0) -> AMP + Decanoyl-CoA (n-C10:0CoA) + Diphosphate in the cytosol. Butyrate Coenzyme A Ligase, no gene assigned.
Subsystem: Fatty acid synthesis

- Phosphoenolpyruvate [cytosol] + D-Sorbitol [extracellular space] -> Pyruvate [cytosol] + D-Sorbitol 6-phosphate [cytosol]. D-sorbitol transport via PEP:Pyr PTS, no gene assigned.
Subsystem: PEP-dependent transporter

- CTP + H+ + 1-(9Z)-octadecenoyl,2-hexadecanoyl-sn-glycerol 3-phosphate -> CDP-1-(11Z)-octadecenoyl,2-hexadecanoyl-sn-glycerol + Diphosphate in the cytosol. CDP-diacylglycerol synthase (18:1(9Z)/16:0), no gene assigned.
Subsystem: Phosphoglycerolipid metabolism

- L-Asparagine + H2O -> L-Aspartate + Ammonium in the extracellular space. L asparaginase  extracellular (EC 3.5.5.4, 3.5.1.38, 3.5.1.1), no gene assigned.
Subsystem: Asparagine metabolism